Nucleotide salvage pathway in Enterococcus faecium HM1073
Subsystem of AGORA2 Enterococcus faecium HM1073, a genome-scale metabolic model of Enterococcus faecium HM1073, version 2.01. It holds 4 reactions and 4 genes.

1. Adenine Phosphoribosyltransferase (ADPT), EC 2.4.2.7, 2.4.2.8
   Adenine + 5-Phospho-alpha-D-ribose 1-diphosphate => AMP + Diphosphate  (cytosol)
   Genes: SSI_RS13220

2. Guanine Phosphoribosyltransferase (GUAPRT), EC 2.4.2.22, 2.4.2.7, 2.4.2.8
   Guanine + 5-Phospho-alpha-D-ribose 1-diphosphate => GMP + Diphosphate  (cytosol)
   Genes: SSI_RS07495

3. Hypoxanthine Phosphoribosyltransferase (Hypoxanthine) (HXPRT), EC 2.4.2.8
   Hypoxanthine + 5-Phospho-alpha-D-ribose 1-diphosphate => IMP + Diphosphate  (cytosol)
   Genes: SSI_RS07495

4. uracil phosphoribosyltransferase (UPPRT), EC 2.4.2.9
   5-Phospho-alpha-D-ribose 1-diphosphate + uracil => Diphosphate + UMP  (cytosol)
   Genes: SSI_RS13425 and (SSI_RS13425 or SSI_RS09110)

Genes: SSI_RS13220, SSI_RS07495, SSI_RS13425, SSI_RS09110